Pseudomonas_aeruginosa_X9820_SEED_model (liaochen1988/Source_code_for_Pseudomonas_Metabolomics_Paper): Ubiquinone and other terpenoid-quinone biosynthesis
Organism: Pseudomonas aeruginosa
14 reactions and 17 genes.
The model file names no subsystems; reactions are grouped by the subsystem or pathway that their identifiers have in BiGG, VMH, KEGG or MetaCyc, so a group may be only a fragment of its pathway.

- 2-Oxoglutarate + L-Tyrosine <=> L-Glutamate + p-hydroxyphenylpyruvate in the cytosol_0. L-Tyrosine:2-oxoglutarate aminotransferase (EC 2.6.1.1, 2.6.1.5, 2.6.1.57), encoded by (fig|287.6627.peg.5860 or fig|287.6627.peg.4443 or fig|287.6627.peg.5388 or fig|287.6627.peg.798 or fig|287.6627.peg.277) or fig|287.6627.peg.1854 or (fig|287.6627.peg.1831 and fig|287.6627.peg.4817).
- O2 + p-hydroxyphenylpyruvate <=> CO2 + Homogentisate in the cytosol_0. 4 Hydroxyphenylpyruvate oxygen oxidoreductase hydroxylating decarboxylating (EC 1.13.11.27), encoded by (fig|287.6627.peg.249 or fig|287.6627.peg.4448) or (fig|287.6627.peg.4448 or fig|287.6627.peg.249).
- Chorismate => Pyruvate + 4-Hydroxybenzoate in the cytosol_0. chorismate pyruvate-lyase (4-hydroxybenzoate-forming) (EC 4.1.3.40), encoded by fig|287.6627.peg.5785.
- 4-Hydroxybenzoate + Solanesyl diphosphate <=> PPi + H+ + Nonaprenyl-4-hydroxybenzoate in the cytosol_0. solanesyl-diphosphate:4-hydroxybenzoate nonaprenyltransferase (EC 2.5.1.39), encoded by fig|287.6627.peg.5786.
- 4-Hydroxybenzoate + Farnesylfarnesylgeraniol => PPi + H+ + 3-Octaprenyl-4-hydroxybenzoate in the cytosol_0. all trans octaprenyl diphosphate 4 hydroxybenzoate 3 octaprenyltransferase (EC 2.5.1.-, 2.5.1.39), encoded by fig|287.6627.peg.5786.
- H+ + 3-Octaprenyl-4-hydroxybenzoate => CO2 + 2-Octaprenylphenol in the cytosol_0. 3 octaprenyl 4 hydroxybenzoate carboxy lyase (EC 4.1.1.-), encoded by fig|287.6627.peg.5660.
- Chorismate <=> Isochorismate in the cytosol_0. Chorismate hydroxymutase (EC 5.4.4.2, 5.4.99.6), encoded by fig|287.6627.peg.730 or fig|287.6627.peg.730 or fig|287.6627.peg.730.
- SHCHC => H2O + Succinylbenzoate in the cytosol_0. 1R 6R 6 hydroxy 2 succinylcyclohexa 2 4 diene 1 carboxylate hydrolyase 2 succinylbenzoate forming (EC 4.2.1.113), encoded by fig|287.6627.peg.4528.
- ATP + Succinylbenzoate + CoA => Succinylbenzoyl-CoA + H+ + PPi + AMP in the cytosol_0. O-Succinylbenzoate:CoA ligase (AMP-forming) (EC 6.2.1.26), encoded by unknown gene.
- H+ + Succinylbenzoyl-CoA => H2O + 1,4-Dihydroxy-2-naphthoyl-CoA in the cytosol_0. 4 2 carboxyphenyl 4 oxobutanoyl CoA dehydratase cyclizing (EC 4.1.3.36), encoded by fig|287.6627.peg.3228.
- S-Adenosyl-L-methionine + 2-Octaprenyl-6-hydroxyphenol <=> S-Adenosyl-homocysteine + H+ + 2-Octaprenyl-6-methoxyphenol in the cytosol_0. S adenosyl L methionine 3 all trans octaprenylbenzene 1 2 diol 2 O methyltransferase (EC 2.1.1.222), encoded by fig|287.6627.peg.1825.
- S-Adenosyl-L-methionine + 2-Octaprenyl-3-methyl-5-hydroxy-6-methoxy-1,4-benzoquinone <=> S-Adenosyl-homocysteine + H+ + Ubiquinone-8 in the cytosol_0. 3-demethylubiquinone-9 3-o-methyltransferase (EC 2.1.1.64), encoded by fig|287.6627.peg.1825.
- S-Adenosyl-L-methionine + 2-Octaprenyl-6-methoxy-1,4-benzoquinone => H+ + S-Adenosyl-homocysteine + 2-Octaprenyl-3-methyl-6-methoxy-1,4-benzoquinone in the cytosol_0. rxn03397_c0 (EC 2.1.1.201), encoded by unknown gene.
- H+ + 2-Octaprenyl-3-methyl-6-methoxy-1,4-benzoquinone + NADPH + O2 => NADP + H2O + 2-Octaprenyl-3-methyl-5-hydroxy-6-methoxy-1,4-benzoquinone in the cytosol_0. 2 Octaprenyl 3 methyl 6 methoxy 1 4 benzoquinone NADPH2 oxygen oxidoreductase (EC 1.14.13.-), encoded by unknown gene.

Genes: fig|287.6627.peg.1825, fig|287.6627.peg.5786, fig|287.6627.peg.5860, fig|287.6627.peg.4443, fig|287.6627.peg.5388, fig|287.6627.peg.798, fig|287.6627.peg.277, fig|287.6627.peg.1854, fig|287.6627.peg.1831, fig|287.6627.peg.4817, fig|287.6627.peg.5785, fig|287.6627.peg.249, fig|287.6627.peg.4448, fig|287.6627.peg.5660, fig|287.6627.peg.3228, fig|287.6627.peg.730, fig|287.6627.peg.4528